Gut microbiome atlas model msp_0266: Chloroalkane and chloroalkene degradation
Organism: Fusobacterium ulcerans (metagenomic species pangenome msp_0266)
6 reactions.
The model file names no subsystems; reactions are grouped by the subsystem or pathway that their identifiers have in BiGG, VMH, KEGG or MetaCyc, so a group may be only a fragment of its pathway.

1. Chloroacetaldehyde:NAD+ oxidoreductase, EC 1.2.1.3
   H2O + NAD + 2-Chloroethanal → NADH + 2 H+ + Chloroacetic acid  (cytosol)

2. rxn06926, EC 1.18.6.1
   H2O + ATP + H+ + Ethyne + Reducedferredoxin ⇌ ADP + Phosphate + Ethylene + Oxidizedferredoxin  (cytosol)

3. trans-3-Chloro-2-propene-1-ol:NAD+ oxidoreductase, EC 1.1.1.1
   NAD + trans-3-Chloro-2-propene-1-ol ⇌ NADH + H+ + 3-Chloroallyl aldehyde  (cytosol)

4. rxn03552, EC 1.2.1.3
   H2O + 3-Chloroallyl aldehyde → 3 H+ + trans-3-Chloroacrylic acid  (cytosol)

5. cis-3-Chloro-2-propene-1-ol:NAD+ oxidoreductase, EC 1.1.1.1
   NAD + cis-3-Chloro-2-propene-1-ol ⇌ NADH + H+ + cis-3-Chloroallyl aldehyde  (cytosol)

6. rxn06890, EC 1.2.1.3
   H2O + cis-3-Chloroallyl aldehyde → 3 H+ + cis-3-Chloroacrylic acid  (cytosol)